Glycerophospholipid metabolism in Cutibacterium acnes FZ1 2 0 (part 2 of 2)
Subsystem of AGORA2 Cutibacterium acnes FZ1 2 0, a genome-scale metabolic model of Cutibacterium acnes FZ1 2 0, version 2.01. It holds 160 reactions and 68 genes.

reaction | equation | compartment | EC | gene rule | PMID
DASYN141: CDP-diacylglycerol synthetase (n-C14:1) | CTP + H+ + 1,2-ditetradec-7-enoyl-sn-glycerol 3-phosphate → CDP-1,2-ditetradec-7-enoylglycerol + Diphosphate | cytosol | 2.7.7.41 | TIA1EST31_RS03655 or WP_002516978.1 | -
AGPAT160: 1-hexadecanoyl-sn-glycerol 3-phosphate O-acyltransferase (n-C16:0) | 1-hexadecanoyl-sn-glycerol 3-phosphate + Palmitoyl-ACP (n-C16:0ACP) → acyl carrier protein + 1,2-dihexadecanoyl-sn-glycerol 3-phosphate | cytosol | 2.3.1.51 | WP_002515343.1 or TIA1EST31_RS07375 or TIA1EST31_RS00500 or TIA1EST31_RS04470 or WP_002516470.1 or WP_002516511.1 or WP_002515236.1 | -
AGPAT161: 1-hexadec-7-enoyl-sn-glycerol 3-phosphate O-acyltransferase (n-C16:1) | 1-hexadec-9-enoyl-sn-glycerol 3-phosphate + cis-hexadec-9-enoyl-[acyl-carrier protein] (n-C16:1) → acyl carrier protein + 1,2-dihexadec-9-enoyl-sn-glycerol 3-phosphate | cytosol | 2.3.1.51 | TIA1EST31_RS07375 or WP_002515343.1 or TIA1EST31_RS00500 or TIA1EST31_RS04470 or WP_002516470.1 or WP_002515236.1 or WP_002516511.1 | -
DASYN161: CDP-diacylglycerol synthetase (n-C16:1) | CTP + H+ + 1,2-dihexadec-9-enoyl-sn-glycerol 3-phosphate → CDP-1,2-dihexadec-9-enoylglycerol + Diphosphate | cytosol | 2.7.7.41 | TIA1EST31_RS03655 or WP_002516978.1 | -
AGPAT181: 1-octadec-7-enoyl-sn-glycerol 3-phosphate O-acyltransferase (n-C18:1) | 1-octadec-11-enoyl-sn-glycerol 3-phosphate + cis-octadec-11-enoyl-[acyl-carrier protein] (n-C18:1) → acyl carrier protein + 1,2-dioctadec-11-enoyl-sn-glycerol 3-phosphate | cytosol | 2.3.1.51 | TIA1EST31_RS04470 or WP_002515343.1 or TIA1EST31_RS00500 or TIA1EST31_RS07375 or WP_002515236.1 or WP_002516511.1 or WP_002516470.1 | -
DASYN181: CDP-diacylglycerol synthetase (n-C18:1) | CTP + H+ + 1,2-dioctadec-11-enoyl-sn-glycerol 3-phosphate → CDP-1,2-dioctadec-11-enoylglycerol + Diphosphate | cytosol | 2.7.7.41 | WP_002516978.1 or TIA1EST31_RS03655 | -
ALAAH: N-Acyl-L-amino-acid amidohydrolase | N-Acyl-L-amino acid + H2O ⇌ R total + H+ + L-2-Amino acid | cytosol | - | WP_002520340.1 | -
DABGGAH: 1,2-Diacyl-3-beta-D-galactosyl-sn-glycerol acylhydrolase | D-Galactosyldiacylglycerol + 2 H2O ⇌ Galactosylglycerol + 2 R total + 2 H+ | cytosol | - | WP_002517648.1 or WP_002519692.1 or WP_002519630.1 | -
CHCOAL: 6-carboxyhexanoate-CoA ligase | ATP + CoA + Pimelate → AMP + Pimeloyl-CoA + Diphosphate | cytosol | 6.2.1.14 | - | -
DAGK120: diacylglycerol kinase (n-C12:0) | 1,2-Diacyl-sn-glycerol (didodecanoyl, n-C12:0) + ATP → ADP + H+ + 1,2-didodecanoyl-sn-glycerol 3-phosphate | cytosol | 2.7.1.107 | WP_002543842.1 or WP_002516137.1 | -
DAGK140: diacylglycerol kinase (n-C14:0) | 1,2-Diacyl-sn-glycerol (ditetradecanoyl, n-C14:0) + ATP → ADP + H+ + 1,2-ditetradecanoyl-sn-glycerol 3-phosphate | cytosol | 2.7.1.107 | WP_002543842.1 or WP_002516137.1 | -
DAGK141: diacylglycerol kinase (n-C14:1) | 1,2-Diacyl-sn-glycerol (ditetradec-7-enoyl, n-C14:1) + ATP → ADP + H+ + 1,2-ditetradec-7-enoyl-sn-glycerol 3-phosphate | cytosol | 2.7.1.107 | WP_002516137.1 or WP_002543842.1 | -
DAGK160: diacylglycerol kinase (n-C16:0) | 1,2-Diacyl-sn-glycerol (dihexadecanoyl, n-C16:0) + ATP → ADP + H+ + 1,2-dihexadecanoyl-sn-glycerol 3-phosphate | cytosol | 2.7.1.107 | WP_002543842.1 or WP_002516137.1 | -
DAGK161: diacylglycerol kinase (n-C16:1) | 1,2-Diacyl-sn-glycerol (dihexadec-9-enoyl, n-C16:1) + ATP → ADP + H+ + 1,2-dihexadec-9-enoyl-sn-glycerol 3-phosphate | cytosol | 2.7.1.107 | WP_002516137.1 or WP_002543842.1 | -
DAGK181: diacylglycerol kinase (n-C18:1) | 1,2-Diacyl-sn-glycerol (dioctadec-11-enoyl, n-C18:1) + ATP → ADP + H+ + 1,2-dioctadec-11-enoyl-sn-glycerol 3-phosphate | cytosol | 2.7.1.107 | WP_002516137.1 or WP_002543842.1 | -
EPCTX: Ethanolamine-Phosphate Cytidylyltransferase | (2-Aminoethyl)phosphonate + CTP + H+ → CMP-2-aminoethylphosphonate + Diphosphate | cytosol | 2.7.7.14 | TIA1EST31_RS06895 | -
GPDDA1: Glycerophosphodiester Phosphodiesterase (Glycerophosphocholine) | sn-Glycero-3-phosphocholine + H2O → Choline + Glycerol 3-phosphate + H+ | cytosol | 3.1.4.2, 3.1.4.46 | WP_050480138.1 or TIA1EST31_RS05085 or TIA1EST31_RS02335 or WP_002517875.1 or WP_002543912.1 | -
CHOLDH: Choline dehydrogenase (NADP) | Choline + NADP+ ⇌ betaine aldehyde + H+ + NADPH | cytosol | - | WP_002543882.1 or TIA1EST31_RS10695 or TIA1EST31_RS05830 or WP_002520084.1 or TIA1EST31_RS01430 or TIA1EST31_RS08280 | -
HMR_0634: Phosphatidylcholine:Sterol O-Acyltransferase | cholesterol + Phosphatidylcholine → lysophosphatidylcholine + cholesterol ester | cytosol | 2.3.1.43 | WP_002525155.1 or TIA1EST31_RS02220 | -
LPCHOL23AM: Lysolecithin 2,3-acylmutase | 2-Acyl-Sn-Glycero-3-Phosphocholine ⇌ lysophosphatidylcholine | cytosol | - | WP_002514806.1 or TIA1EST31_RS02490 | -
IAPDGK: anteisopentadecanoyl-Diacylglycerol kinase | 1,2-Dianteisopentadecanoyl-sn-glycerol + ATP → ADP + H+ + 1,2-dianteisopentadecanoyl-sn-glycerol 3-phosphate (12-methyl-tetradecanoyl, anteiso-C15) | cytosol | 2.7.1.107 | WP_002543842.1 or WP_002516137.1 | -
IHXDGK: isohexadecanoyl-Diacylglycerol kinase | 1,2-Diisohexadecanoyl-sn-glycerol + ATP → ADP + H+ + 1,2-diisohexadecanoyl-sn-glycerol 3-phosphate (14-methyl-pentadecanoyl, iso-C16) | cytosol | 2.7.1.107 | WP_002543842.1 or WP_002516137.1 | -
IPDGK: isopentadecanoyl-Diacylglycerol kinase | 1,2-Diisopentadecanoyl-sn-glycerol + ATP → ADP + H+ + 1,2-diisopentadecanoyl-sn-glycerol 3-phosphate (13-methyl-tetradecanoyl, iso-C15) | cytosol | 2.7.1.107 | WP_002516137.1 or WP_002543842.1 | -
ITDGK: isotetradecanoyl-Diacylglycerol kinase | 1,2-Diisotetradecanoyl-sn-glycerol + ATP → ADP + H+ + 1,2-diisotetradecanoyl-sn-glycerol 3-phosphate (12-methyl-tridecanoyl, iso-C14) | cytosol | 2.7.1.107 | WP_002516137.1 or WP_002543842.1 | -
LPLIPAL1A120: Lysophospholipase L1 (2-acylglycerophosphotidate, n-C12:0) | 1-acyl-sn-glycerol 3-phosphate(2-) + H2O → laurate + Glycerol 3-phosphate + H+ | cytosol | 3.1.1.5 | (WP_073860679.1 or TIA1EST31_RS01720 or WP_002543775.1 or TIA1EST31_RS0111025 or TIA1EST31_RS0111020 or WP_002520207.1) or (TIA1EST31_RS00990 or TIA1EST31_RS00985 or TIA1EST31_RS04145 or TIA1EST31_RS04140) | -
LPLIPAL1A140: Lysophospholipase L1 (2-acylglycerophosphotidate, n-C14:0) | 1-tetradecanoyl-sn-glycerol 3-phosphate + H2O → Glycerol 3-phosphate + H+ + tetradecanoate (n-C14:0) | cytosol | 3.1.1.5 | (TIA1EST31_RS01720 or WP_002543775.1 or WP_073860679.1 or TIA1EST31_RS0111020 or WP_002520207.1 or TIA1EST31_RS0111025) or (TIA1EST31_RS00985 or TIA1EST31_RS04145 or TIA1EST31_RS04140 or TIA1EST31_RS00990) | -
LPLIPAL1A141: Lysophospholipase L1 (2-acylglycerophosphotidate, n-C14:1) | 1-tetradec-7-enoyl-sn-glycerol 3-phosphate + H2O → Glycerol 3-phosphate + H+ + tetradecenoate (n-C14:1) | cytosol | 3.1.1.5 | (WP_002520207.1 or TIA1EST31_RS0111020 or TIA1EST31_RS0111025 or WP_002543775.1 or TIA1EST31_RS01720 or WP_073860679.1) or (TIA1EST31_RS00985 or TIA1EST31_RS04145 or TIA1EST31_RS04140 or TIA1EST31_RS00990) | -
LPLIPAL1A160: Lysophospholipase L1 (2-acylglycerophosphotidate, n-C16:0) | 1-hexadecanoyl-sn-glycerol 3-phosphate + H2O → Glycerol 3-phosphate + H+ + Hexadecanoate (n-C16:0) | cytosol | 3.1.1.5 | (WP_073860679.1 or WP_002543775.1 or TIA1EST31_RS01720 or TIA1EST31_RS0111025 or WP_002520207.1 or TIA1EST31_RS0111020) or (TIA1EST31_RS00985 or TIA1EST31_RS04140 or TIA1EST31_RS04145 or TIA1EST31_RS00990) | -
LPLIPAL1A161: Lysophospholipase L1 (2-acylglycerophosphotidate, n-C16:1) | 1-hexadec-9-enoyl-sn-glycerol 3-phosphate + H2O → Glycerol 3-phosphate + H+ + Hexadecenoate (n-C16:1) | cytosol | 3.1.1.5 | (TIA1EST31_RS0111020 or WP_002520207.1 or TIA1EST31_RS0111025 or TIA1EST31_RS01720 or WP_002543775.1 or WP_073860679.1) or (TIA1EST31_RS04140 or TIA1EST31_RS04145 or TIA1EST31_RS00985 or TIA1EST31_RS00990) | -
LPLIPAL1A181: Lysophospholipase L1 (2-acylglycerophosphotidate, n-C18:1) | 1-octadec-11-enoyl-sn-glycerol 3-phosphate + H2O → Glycerol 3-phosphate + H+ + octadecenoate (n-C18:1) | cytosol | 3.1.1.5 | (TIA1EST31_RS0111025 or TIA1EST31_RS0111020 or WP_002520207.1 or WP_073860679.1 or TIA1EST31_RS01720 or WP_002543775.1) or (TIA1EST31_RS00985 or TIA1EST31_RS04145 or TIA1EST31_RS04140 or TIA1EST31_RS00990) | -
LPLIPAL1E120: Lysophospholipase L1 (2-acylglycerophosphoethanolamine, n-C12:0) | 1-Acyl-sn-glycero-3-phosphoethanolamine (n-C12:0) + H2O → laurate + sn-Glycero-3-phosphoethanolamine + H+ | cytosol | 3.1.1.5 | (WP_002543775.1 or TIA1EST31_RS01720 or WP_073860679.1 or WP_002520207.1 or TIA1EST31_RS0111020 or TIA1EST31_RS0111025) or (TIA1EST31_RS00990 or TIA1EST31_RS00985 or TIA1EST31_RS04145 or TIA1EST31_RS04140) | -
GPDDA2: Glycerophosphodiester phosphodiesterase (Glycerophosphoethanolamine) | sn-Glycero-3-phosphoethanolamine + H2O → Ethanolamine + Glycerol 3-phosphate + H+ | cytosol | 3.1.4.46 | WP_002543912.1 or WP_002517875.1 or TIA1EST31_RS05085 or TIA1EST31_RS02335 or WP_050480138.1 | -
LPLIPAL1E140: Lysophospholipase L1 (2-acylglycerophosphoethanolamine, n-C14:0) | 1-Acyl-sn-glycero-3-phosphoethanolamine (n-C14:0) + H2O → sn-Glycero-3-phosphoethanolamine + H+ + tetradecanoate (n-C14:0) | cytosol | 3.1.1.5 | (TIA1EST31_RS0111025 or WP_002520207.1 or TIA1EST31_RS0111020 or WP_073860679.1 or WP_002543775.1 or TIA1EST31_RS01720) or (TIA1EST31_RS00990 or TIA1EST31_RS00985 or TIA1EST31_RS04140 or TIA1EST31_RS04145) | -
LPLIPAL1E141: Lysophospholipase L1 (2-acylglycerophosphoethanolamine, n-C14:1) | 1-Acyl-sn-glycero-3-phosphoethanolamine (n-C14:1) + H2O → sn-Glycero-3-phosphoethanolamine + H+ + tetradecenoate (n-C14:1) | cytosol | 3.1.1.5 | (TIA1EST31_RS0111020 or WP_002520207.1 or TIA1EST31_RS0111025 or TIA1EST31_RS01720 or WP_002543775.1 or WP_073860679.1) or (TIA1EST31_RS00990 or TIA1EST31_RS04145 or TIA1EST31_RS04140 or TIA1EST31_RS00985) | -
LPLIPAL1E160: Lysophospholipase L1 (2-acylglycerophosphoethanolamine, n-C16:0) | 1-Acyl-sn-glycero-3-phosphoethanolamine (n-C16:0) + H2O → sn-Glycero-3-phosphoethanolamine + H+ + Hexadecanoate (n-C16:0) | cytosol | 3.1.1.5 | (TIA1EST31_RS0111025 or WP_002520207.1 or TIA1EST31_RS0111020 or WP_073860679.1 or WP_002543775.1 or TIA1EST31_RS01720) or (TIA1EST31_RS00990 or TIA1EST31_RS00985 or TIA1EST31_RS04145 or TIA1EST31_RS04140) | -
LPLIPAL1E161: Lysophospholipase L1 (2-acylglycerophosphoethanolamine, n-C16:1) | 1-Acyl-sn-glycero-3-phosphoethanolamine (n-C16:1) + H2O → sn-Glycero-3-phosphoethanolamine + H+ + Hexadecenoate (n-C16:1) | cytosol | 3.1.1.5 | (TIA1EST31_RS0111025 or TIA1EST31_RS0111020 or WP_002520207.1 or WP_073860679.1 or TIA1EST31_RS01720 or WP_002543775.1) or (TIA1EST31_RS00990 or TIA1EST31_RS00985 or TIA1EST31_RS04140 or TIA1EST31_RS04145) | -
LPLIPAL1E180: Lysophospholipase L1 (2-acylglycerophosphoethanolamine, n-C18:0) | 1-Acyl-sn-glycero-3-phosphoethanolamine (n-C18:0) + H2O → sn-Glycero-3-phosphoethanolamine + H+ + octadecanoate (n-C18:0) | cytosol | 3.1.1.5 | (TIA1EST31_RS0111025 or TIA1EST31_RS0111020 or WP_002520207.1 or WP_073860679.1 or TIA1EST31_RS01720 or WP_002543775.1) or (TIA1EST31_RS00990 or TIA1EST31_RS00985 or TIA1EST31_RS04140 or TIA1EST31_RS04145) | -
LPLIPAL1E181: Lysophospholipase L1 (2-acylglycerophosphoethanolamine, n-C18:1) | 1-Acyl-sn-glycero-3-phosphoethanolamine (n-C18:1) + H2O → sn-Glycero-3-phosphoethanolamine + H+ + octadecenoate (n-C18:1) | cytosol | 3.1.1.5 | (TIA1EST31_RS0111025 or WP_002520207.1 or TIA1EST31_RS0111020 or WP_073860679.1 or WP_002543775.1 or TIA1EST31_RS01720) or (TIA1EST31_RS04145 or TIA1EST31_RS04140 or TIA1EST31_RS00985 or TIA1EST31_RS00990) | -
LPLIPAL1G120: Lysophospholipase L1 (2-acylglycerophosphoglycerol, n-C12:0) | 1-Acyl-sn-glycero-3-phosphoglycerol (n-C12:0) + H2O → laurate + Glycerophosphoglycerol + H+ | cytosol | 3.1.1.5 | (TIA1EST31_RS0111025 or WP_002520207.1 or TIA1EST31_RS0111020 or WP_073860679.1 or WP_002543775.1 or TIA1EST31_RS01720) or (TIA1EST31_RS00990 or TIA1EST31_RS00985 or TIA1EST31_RS04140 or TIA1EST31_RS04145) | -
GPDDA4: Glycerophosphodiester phosphodiesterase (Glycerophosphoglycerol) | Glycerophosphoglycerol + H2O → Glycerol 3-phosphate + Glycerol + H+ | cytosol | 3.1.4.46 | WP_002543912.1 or WP_002517875.1 or TIA1EST31_RS05085 or TIA1EST31_RS02335 or WP_050480138.1 | -
LPLIPAL1G140: Lysophospholipase L1 (2-acylglycerophosphoglycerol, n-C14:0) | 1-Acyl-sn-glycero-3-phosphoglycerol (n-C14:0) + H2O → Glycerophosphoglycerol + H+ + tetradecanoate (n-C14:0) | cytosol | 3.1.1.5 | (WP_002520207.1 or TIA1EST31_RS0111020 or TIA1EST31_RS0111025 or WP_002543775.1 or TIA1EST31_RS01720 or WP_073860679.1) or (TIA1EST31_RS00990 or TIA1EST31_RS04145 or TIA1EST31_RS04140 or TIA1EST31_RS00985) | -
LPLIPAL1G141: Lysophospholipase L1 (2-acylglycerophosphoglycerol, n-C14:1) | 1-Acyl-sn-glycero-3-phosphoglycerol (n-C14:1) + H2O → Glycerophosphoglycerol + H+ + tetradecenoate (n-C14:1) | cytosol | 3.1.1.5 | (WP_002520207.1 or TIA1EST31_RS0111020 or TIA1EST31_RS0111025 or WP_002543775.1 or TIA1EST31_RS01720 or WP_073860679.1) or (TIA1EST31_RS00985 or TIA1EST31_RS04145 or TIA1EST31_RS04140 or TIA1EST31_RS00990) | -
LPLIPAL1G160: Lysophospholipase L1 (2-acylglycerophosphoglycerol, n-C16:0) | 1-Acyl-sn-glycero-3-phosphoglycerol (n-C16:0) + H2O → Glycerophosphoglycerol + H+ + Hexadecanoate (n-C16:0) | cytosol | 3.1.1.5 | (WP_073860679.1 or TIA1EST31_RS01720 or WP_002543775.1 or TIA1EST31_RS0111025 or TIA1EST31_RS0111020 or WP_002520207.1) or (TIA1EST31_RS04145 or TIA1EST31_RS04140 or TIA1EST31_RS00985 or TIA1EST31_RS00990) | -
LPLIPAL1G161: Lysophospholipase L1 (2-acylglycerophosphoglycerol, n-C16:1) | 1-Acyl-sn-glycero-3-phosphoglycerol (n-C16:1) + H2O → Glycerophosphoglycerol + H+ + Hexadecenoate (n-C16:1) | cytosol | 3.1.1.5 | (TIA1EST31_RS0111025 or WP_002520207.1 or TIA1EST31_RS0111020 or WP_073860679.1 or WP_002543775.1 or TIA1EST31_RS01720) or (TIA1EST31_RS00990 or TIA1EST31_RS04145 or TIA1EST31_RS04140 or TIA1EST31_RS00985) | -
LPLIPAL1G180: Lysophospholipase L1 (2-acylglycerophosphoglycerol, n-C18:0) | 1-Acyl-sn-glycero-3-phosphoglycerol (n-C18:0) + H2O → Glycerophosphoglycerol + H+ + octadecanoate (n-C18:0) | cytosol | 3.1.1.5 | (TIA1EST31_RS0111020 or WP_002520207.1 or TIA1EST31_RS0111025 or TIA1EST31_RS01720 or WP_002543775.1 or WP_073860679.1) or (TIA1EST31_RS00990 or TIA1EST31_RS00985 or TIA1EST31_RS04145 or TIA1EST31_RS04140) | -
LPLIPAL1G181: Lysophospholipase L1 (2-acylglycerophosphoglycerol, n-C18:1) | 1-Acyl-sn-glycero-3-phosphoglycerol (n-C18:1) + H2O → Glycerophosphoglycerol + H+ + octadecenoate (n-C18:1) | cytosol | 3.1.1.5 | (WP_073860679.1 or TIA1EST31_RS01720 or WP_002543775.1 or TIA1EST31_RS0111025 or TIA1EST31_RS0111020 or WP_002520207.1) or (TIA1EST31_RS00985 or TIA1EST31_RS04145 or TIA1EST31_RS04140 or TIA1EST31_RS00990) | -
LPLIPAL2A120: Lysophospholipase L2 (2-acylglycerophosphotidate, n-C12:0) | 2-dodecanoyl-sn-glycerol 3-phosphate + H2O → laurate + Glycerol 3-phosphate + 2 H+ | cytosol | 3.1.1.5 | (TIA1EST31_RS0111020 or WP_002520207.1 or TIA1EST31_RS0111025 or TIA1EST31_RS01720 or WP_002543775.1 or WP_073860679.1) or (TIA1EST31_RS04140 or TIA1EST31_RS04145 or TIA1EST31_RS00985 or TIA1EST31_RS00990) | -
LPLIPAL2A140: Lysophospholipase L2 (2-acylglycerophosphotidate, n-C14:0) | 2-tetradecanoyl-sn-glycerol 3-phosphate + H2O → Glycerol 3-phosphate + 2 H+ + tetradecanoate (n-C14:0) | cytosol | 3.1.1.5 | (TIA1EST31_RS0111025 or WP_002520207.1 or TIA1EST31_RS0111020 or WP_073860679.1 or WP_002543775.1 or TIA1EST31_RS01720) or (TIA1EST31_RS04145 or TIA1EST31_RS04140 or TIA1EST31_RS00985 or TIA1EST31_RS00990) | -
LPLIPAL2A141: Lysophospholipase L2 (2-acylglycerophosphotidate, n-C14:1) | 2-tetradec-7-enoyl-sn-glycerol 3-phosphate + H2O → Glycerol 3-phosphate + 2 H+ + tetradecenoate (n-C14:1) | cytosol | 3.1.1.5 | (TIA1EST31_RS0111025 or TIA1EST31_RS0111020 or WP_002520207.1 or WP_073860679.1 or TIA1EST31_RS01720 or WP_002543775.1) or (TIA1EST31_RS00985 or TIA1EST31_RS04145 or TIA1EST31_RS04140 or TIA1EST31_RS00990) | -
LPLIPAL2A160: Lysophospholipase L2 (2-acylglycerophosphotidate, n-C16:0) | 2-hexadecanoyl-sn-glycerol 3-phosphate + H2O → Glycerol 3-phosphate + 2 H+ + Hexadecanoate (n-C16:0) | cytosol | 3.1.1.5 | (WP_073860679.1 or WP_002543775.1 or TIA1EST31_RS01720 or TIA1EST31_RS0111025 or WP_002520207.1 or TIA1EST31_RS0111020) or (TIA1EST31_RS00990 or TIA1EST31_RS04145 or TIA1EST31_RS04140 or TIA1EST31_RS00985) | -
LPLIPAL2A161: Lysophospholipase L2 (2-acylglycerophosphotidate, n-C16:1) | 2-hexadec-9-enoyl-sn-glycerol 3-phosphate + H2O → Glycerol 3-phosphate + 2 H+ + Hexadecenoate (n-C16:1) | cytosol | 3.1.1.5 | (WP_002543775.1 or TIA1EST31_RS01720 or WP_073860679.1 or WP_002520207.1 or TIA1EST31_RS0111020 or TIA1EST31_RS0111025) or (TIA1EST31_RS00985 or TIA1EST31_RS04140 or TIA1EST31_RS04145 or TIA1EST31_RS00990) | -
LPLIPAL2A180: Lysophospholipase L2 (2-acylglycerophosphotidate, n-C18:0) | 2-octadecanoyl-sn-glycerol 3-phosphate + H2O → Glycerol 3-phosphate + 2 H+ + octadecanoate (n-C18:0) | cytosol | 3.1.1.5 | (TIA1EST31_RS0111025 or TIA1EST31_RS0111020 or WP_002520207.1 or WP_073860679.1 or TIA1EST31_RS01720 or WP_002543775.1) or (TIA1EST31_RS00990 or TIA1EST31_RS00985 or TIA1EST31_RS04140 or TIA1EST31_RS04145) | -
LPLIPAL2A181: Lysophospholipase L2 (2-acylglycerophosphotidate, n-C18:1) | 2-octadec-11-enoyl-sn-glycerol 3-phosphate + H2O → Glycerol 3-phosphate + 2 H+ + octadecenoate (n-C18:1) | cytosol | 3.1.1.5 | (TIA1EST31_RS0111025 or WP_002520207.1 or TIA1EST31_RS0111020 or WP_073860679.1 or WP_002543775.1 or TIA1EST31_RS01720) or (TIA1EST31_RS00990 or TIA1EST31_RS00985 or TIA1EST31_RS04140 or TIA1EST31_RS04145) | -
LPLIPAL2E120: Lysophospholipase L2 (2-acylglycerophosphoethanolamine, n-C12:0) | 2-Acyl-sn-glycero-3-phosphoethanolamine (n-C12:0) + H2O → laurate + sn-Glycero-3-phosphoethanolamine + H+ | cytosol | 3.1.1.5 | (TIA1EST31_RS0111025 or WP_002520207.1 or TIA1EST31_RS0111020 or WP_073860679.1 or WP_002543775.1 or TIA1EST31_RS01720) or (TIA1EST31_RS00990 or TIA1EST31_RS04145 or TIA1EST31_RS04140 or TIA1EST31_RS00985) | -
LPLIPAL2E140: Lysophospholipase L2 (2-acylglycerophosphoethanolamine, n-C14:0) | 2-Acyl-sn-glycero-3-phosphoethanolamine (n-C14:0) + H2O → sn-Glycero-3-phosphoethanolamine + H+ + tetradecanoate (n-C14:0) | cytosol | 3.1.1.5 | (TIA1EST31_RS0111020 or WP_002520207.1 or TIA1EST31_RS0111025 or TIA1EST31_RS01720 or WP_002543775.1 or WP_073860679.1) or (TIA1EST31_RS04145 or TIA1EST31_RS04140 or TIA1EST31_RS00985 or TIA1EST31_RS00990) | -
LPLIPAL2E141: Lysophospholipase L2 (2-acylglycerophosphoethanolamine, n-C14:1) | 2-Acyl-sn-glycero-3-phosphoethanolamine (n-C14:1) + H2O → sn-Glycero-3-phosphoethanolamine + H+ + tetradecenoate (n-C14:1) | cytosol | 3.1.1.5 | (TIA1EST31_RS0111020 or WP_002520207.1 or TIA1EST31_RS0111025 or TIA1EST31_RS01720 or WP_002543775.1 or WP_073860679.1) or (TIA1EST31_RS04145 or TIA1EST31_RS04140 or TIA1EST31_RS00985 or TIA1EST31_RS00990) | -
LPLIPAL2E160: Lysophospholipase L2 (2-acylglycerophosphoethanolamine, n-C16:0) | 2-Acyl-sn-glycero-3-phosphoethanolamine (n-C16:0) + H2O → sn-Glycero-3-phosphoethanolamine + H+ + Hexadecanoate (n-C16:0) | cytosol | 3.1.1.5 | (TIA1EST31_RS01720 or WP_002543775.1 or WP_073860679.1 or TIA1EST31_RS0111020 or WP_002520207.1 or TIA1EST31_RS0111025) or (TIA1EST31_RS00990 or TIA1EST31_RS00985 or TIA1EST31_RS04145 or TIA1EST31_RS04140) | -
LPLIPAL2E161: Lysophospholipase L2 (2-acylglycerophosphoethanolamine, n-C16:1) | 2-Acyl-sn-glycero-3-phosphoethanolamine (n-C16:1) + H2O → sn-Glycero-3-phosphoethanolamine + H+ + Hexadecenoate (n-C16:1) | cytosol | 3.1.1.5 | (WP_002543775.1 or TIA1EST31_RS01720 or WP_073860679.1 or WP_002520207.1 or TIA1EST31_RS0111020 or TIA1EST31_RS0111025) or (TIA1EST31_RS00990 or TIA1EST31_RS04145 or TIA1EST31_RS04140 or TIA1EST31_RS00985) | -
LPLIPAL2E180: Lysophospholipase L2 (2-acylglycerophosphoethanolamine, n-C18:0) | 2-Acyl-sn-glycero-3-phosphoethanolamine (n-C18:0) + H2O → sn-Glycero-3-phosphoethanolamine + H+ + octadecanoate (n-C18:0) | cytosol | 3.1.1.5 | (TIA1EST31_RS01720 or WP_002543775.1 or WP_073860679.1 or TIA1EST31_RS0111020 or WP_002520207.1 or TIA1EST31_RS0111025) or (TIA1EST31_RS04140 or TIA1EST31_RS04145 or TIA1EST31_RS00985 or TIA1EST31_RS00990) | -
LPLIPAL2E181: Lysophospholipase L2 (2-acylglycerophosphoethanolamine, n-C18:1) | 2-Acyl-sn-glycero-3-phosphoethanolamine (n-C18:1) + H2O → sn-Glycero-3-phosphoethanolamine + H+ + octadecenoate (n-C18:1) | cytosol | 3.1.1.5 | (TIA1EST31_RS0111020 or WP_002520207.1 or TIA1EST31_RS0111025 or TIA1EST31_RS01720 or WP_002543775.1 or WP_073860679.1) or (TIA1EST31_RS00990 or TIA1EST31_RS00985 or TIA1EST31_RS04140 or TIA1EST31_RS04145) | -
LPLIPAL2G120: Lysophospholipase L2 (2-acylglycerophosphoglycerol, n-C12:0) | 2-Acyl-sn-glycero-3-phosphoglycerol (n-C12:0) + H2O → laurate + Glycerophosphoglycerol + H+ | cytosol | 3.1.1.5 | (TIA1EST31_RS0111020 or WP_002520207.1 or TIA1EST31_RS0111025 or TIA1EST31_RS01720 or WP_002543775.1 or WP_073860679.1) or (TIA1EST31_RS00990 or TIA1EST31_RS00985 or TIA1EST31_RS04145 or TIA1EST31_RS04140) | -
LPLIPAL2G140: Lysophospholipase L2 (2-acylglycerophosphoglycerol, n-C14:0) | 2-Acyl-sn-glycero-3-phosphoglycerol (n-C14:0) + H2O → Glycerophosphoglycerol + H+ + tetradecanoate (n-C14:0) | cytosol | 3.1.1.5 | (WP_073860679.1 or WP_002543775.1 or TIA1EST31_RS01720 or TIA1EST31_RS0111025 or WP_002520207.1 or TIA1EST31_RS0111020) or (TIA1EST31_RS00985 or TIA1EST31_RS04140 or TIA1EST31_RS04145 or TIA1EST31_RS00990) | -
LPLIPAL2G141: Lysophospholipase L2 (2-acylglycerophosphoglycerol, n-C14:1) | 2-Acyl-sn-glycero-3-phosphoglycerol (n-C14:1) + H2O → Glycerophosphoglycerol + H+ + tetradecenoate (n-C14:1) | cytosol | 3.1.1.5 | (WP_073860679.1 or TIA1EST31_RS01720 or WP_002543775.1 or TIA1EST31_RS0111025 or TIA1EST31_RS0111020 or WP_002520207.1) or (TIA1EST31_RS04140 or TIA1EST31_RS04145 or TIA1EST31_RS00985 or TIA1EST31_RS00990) | -
LPLIPAL2G160: Lysophospholipase L2 (2-acylglycerophosphoglycerol, n-C16:0) | 2-Acyl-sn-glycero-3-phosphoglycerol (n-C16:0) + H2O → Glycerophosphoglycerol + H+ + Hexadecanoate (n-C16:0) | cytosol | 3.1.1.5 | (TIA1EST31_RS01720 or WP_002543775.1 or WP_073860679.1 or TIA1EST31_RS0111020 or WP_002520207.1 or TIA1EST31_RS0111025) or (TIA1EST31_RS00985 or TIA1EST31_RS04140 or TIA1EST31_RS04145 or TIA1EST31_RS00990) | -
LPLIPAL2G161: Lysophospholipase L2 (2-acylglycerophosphoglycerol, n-C16:1) | 2-Acyl-sn-glycero-3-phosphoglycerol (n-C16:1) + H2O → Glycerophosphoglycerol + H+ + Hexadecenoate (n-C16:1) | cytosol | 3.1.1.5 | (WP_002520207.1 or TIA1EST31_RS0111020 or TIA1EST31_RS0111025 or WP_002543775.1 or TIA1EST31_RS01720 or WP_073860679.1) or (TIA1EST31_RS00985 or TIA1EST31_RS04140 or TIA1EST31_RS04145 or TIA1EST31_RS00990) | -
LPLIPAL2G180: Lysophospholipase L2 (2-acylglycerophosphoglycerol, n-C18:0) | 2-Acyl-sn-glycero-3-phosphoglycerol (n-C18:0) + H2O → Glycerophosphoglycerol + H+ + octadecanoate (n-C18:0) | cytosol | 3.1.1.5 | (WP_073860679.1 or WP_002543775.1 or TIA1EST31_RS01720 or TIA1EST31_RS0111025 or WP_002520207.1 or TIA1EST31_RS0111020) or (TIA1EST31_RS04140 or TIA1EST31_RS04145 or TIA1EST31_RS00985 or TIA1EST31_RS00990) | -
LPLIPAL2G181: Lysophospholipase L2 (2-acylglycerophosphoglycerol, n-C18:1) | 2-Acyl-sn-glycero-3-phosphoglycerol (n-C18:1) + H2O → Glycerophosphoglycerol + H+ + octadecenoate (n-C18:1) | cytosol | 3.1.1.5 | (TIA1EST31_RS0111025 or WP_002520207.1 or TIA1EST31_RS0111020 or WP_073860679.1 or WP_002543775.1 or TIA1EST31_RS01720) or (TIA1EST31_RS00990 or TIA1EST31_RS00985 or TIA1EST31_RS04145 or TIA1EST31_RS04140) | -
PETHCT: Phosphoethanolamine Cytidyltransferase | CTP + O-phosphonatoethanaminium(1-) + H+ → CDP-ethanolamine(1-) + Diphosphate | cytosol | 2.7.7.14 | TIA1EST31_RS06895 | -
AGLPET: Alkyl Acylglycerol Phosphoethanolamine Transferase | 1-alkyl 2-acylglycerol + CDP-ethanolamine(1-) + H+ → 1-alkyl 2-acylglycerol 3-phosphoethanolamine + CMP + H2O | cytosol | - | WP_002543902.1 or TIA1EST31_RS07240 | -
r0480: S-Adenosyl-L-Methionine:Ethanolamine-Phosphate N-Methyltransferase | S-Adenosyl-L-methionine + O-phosphonatoethanaminium(1-) ⇌ N-methylethanolaminium phosphate(1-) + S-Adenosyl-L-homocysteine + H+ | cytosol | 2.1.1.103 | WP_002515085.1 | -
MEAPCT: CTP:N-methylethanolamine-phosphate cytidylyltransferase | N-methylethanolaminium phosphate(1-) + CTP + H+ ⇌ CDP-N-methylethanolamine + Diphosphate | cytosol | - | TIA1EST31_RS09165 or WP_002517178.1 | -